One subsystem of Lactobacillus homohiochii strain DSM 20571 (Tjmoutinho/Lactobacillus), a genome-scale metabolic model of Fructilactobacillus fructivorans: 13 reactions and 3 genes.
The model file names no subsystems; reactions are grouped by the subsystem or pathway that their identifiers have in BiGG, VMH, KEGG or MetaCyc, so a group may be only a fragment of its pathway.

1. (S)-3-Hydroxyhexadecanoyl-CoA:NAD+ oxidoreductase, EC 1.1.1.211, 1.1.1.35
   NAD + (S)-3-Hydroxyhexadecanoyl-CoA ⇌ NADH + H+ + 3-Oxopalmitoyl-CoA  (cytosol)
   Genes: 33961_._3_._peg_._1295 or 33961_._3_._peg_._1295

2. myristoyl-CoA:acetylCoA C-myristoyltransferase, EC 2.3.1.155, 2.3.1.16
   Acetyl-CoA + Myristoyl-CoA ⇌ CoA + 3-Oxopalmitoyl-CoA  (cytosol)
   Genes: 33961_._3_._peg_._516 or 33961_._3_._peg_._517

3. Hexanoyl-CoA:acetyl-CoA C-acyltransferase, EC 2.3.1.16
   Acetyl-CoA + Hexanoyl-CoA ⇌ CoA + 3-Oxooctanoyl-CoA  (cytosol)
   Genes: 33961_._3_._peg_._516 or 33961_._3_._peg_._517

4. (S)-Hydroxyoctanoyl-CoA:NAD+ oxidoreductase, EC 1.1.1.211, 1.1.1.35
   NAD + (S)-Hydroxyoctanoyl-CoA ⇌ NADH + H+ + 3-Oxooctanoyl-CoA  (cytosol)
   Genes: 33961_._3_._peg_._1295 or 33961_._3_._peg_._1295

5. (S)-3-Hydroxytetradecanoyl-CoA:NAD+ oxidoreductase, EC 1.1.1.211, 1.1.1.35
   NAD + (S)-3-Hydroxytetradecanoyl-CoA ⇌ NADH + H+ + 3-Oxotetradecanoyl-CoA  (cytosol)
   Genes: 33961_._3_._peg_._1295 or 33961_._3_._peg_._1295

6. Lauroyl-CoA:acetyl-CoA C-acyltransferase, EC 2.3.1.16
   Acetyl-CoA + Lauroyl-CoA ⇌ CoA + 3-Oxotetradecanoyl-CoA  (cytosol)
   Genes: 33961_._3_._peg_._516 or 33961_._3_._peg_._517

7. (S)-Hydroxydecanoyl-CoA:NAD+ oxidoreductase, EC 1.1.1.211, 1.1.1.35
   NAD + (S)-Hydroxydecanoyl-CoA ⇌ NADH + H+ + 3-Oxodecanoyl-CoA  (cytosol)
   Genes: 33961_._3_._peg_._1295 or 33961_._3_._peg_._1295

8. Octanoyl-CoA:acetyl-CoA C-acyltransferase, EC 2.3.1.16
   Acetyl-CoA + Octanoyl-CoA ⇌ CoA + 3-Oxodecanoyl-CoA  (cytosol)
   Genes: 33961_._3_._peg_._516 or 33961_._3_._peg_._517

9. Decanoyl-CoA:acetyl-CoA C-acyltransferase, EC 2.3.1.16
   Acetyl-CoA + Decanoyl-CoA ⇌ CoA + 3-Oxododecanoyl-CoA  (cytosol)
   Genes: 33961_._3_._peg_._516 or 33961_._3_._peg_._517

10. (S)-3-Hydroxydodecanoyl-CoA:NAD+ oxidoreductase, EC 1.1.1.211, 1.1.1.35
   NAD + (S)-3-Hydroxydodecanoyl-CoA ⇌ NADH + H+ + 3-Oxododecanoyl-CoA  (cytosol)
   Genes: 33961_._3_._peg_._1295 or 33961_._3_._peg_._1295

11. (3S)-3-Hydroxyacyl-CoA:NAD+ oxidoreductase, EC 1.1.1.-, 1.1.1.211, 1.1.1.35
   NAD + (S)-3-Hydroxyacyl-CoA ⇌ NADH + H+ + 3-Oxoacyl-CoA  (cytosol)
   Genes: 33961_._3_._peg_._1295

12. (S)-Hydroxyhexanoyl-CoA:NAD+ oxidoreductase, EC 1.1.1.211, 1.1.1.35
   NAD + (S)-Hydroxyhexanoyl-CoA ⇌ NADH + H+ + 3-Oxohexanoyl-CoA  (cytosol)
   Genes: 33961_._3_._peg_._1295 or 33961_._3_._peg_._1295

13. butanoyl-CoA:acetyl-CoA C-butanoyltransferase, EC 2.3.1.16, 2.3.1.9
   Acetyl-CoA + Butyryl-CoA ⇌ CoA + 3-Oxohexanoyl-CoA  (cytosol)
   Genes: (33961_._3_._peg_._516 or 33961_._3_._peg_._517) or (33961_._3_._peg_._516 or 33961_._3_._peg_._517)

Genes: 33961_._3_._peg_._1295, 33961_._3_._peg_._516, 33961_._3_._peg_._517

Subsystem: Fatty acid elongation